Pyrimidine synthesis in Enterococcus faecalis SF100
Subsystem of AGORA2 Enterococcus faecalis SF100, a genome-scale metabolic model of Enterococcus faecalis SF100, version 2.01. It holds 22 reactions and 15 genes.

1. Carbamoyl-Phosphate Synthase (Glutamine-Hydrolysing) (CBPS), EC 6.3.5.5
   2 ATP + L-glutamine + H2O + Bicarbonate -> 2 ADP + Carbamoyl phosphate + L-glutamate + 2 H+ + phosphate  (cytosol)
   Genes: 1158654.3.1710_1.peg or 1158654.3.1711_4.peg

2. aspartate carbamoyltransferase (ASPCT), EC 2.1.3.2
   L-aspartate + Carbamoyl phosphate -> N-Carbamoyl-L-aspartate + H+ + phosphate  (cytosol)
   Genes: 1158654.3.1713_5.peg

3. Dihydroorotase (DHORTS), EC 3.5.2.3
   (S)-dihydroorotate + H2O <-> N-Carbamoyl-L-aspartate + H+  (cytosol)
   Genes: 1158654.3.1712_6.peg

4. CTP Synthase (Glutamine) (CTPS2), EC 6.3.4.2
   ATP + L-glutamine + H2O + UTP -> ADP + CTP + L-glutamate + 2 H+ + phosphate  (cytosol)
   Genes: 1158654.3.1163_19.peg

5. Fumarate dependent DHORD (DHORDfum), EC 1.3.98.1
   (S)-dihydroorotate + Fumarate -> Orotate + Succinate  (cytosol)
   Genes: 1158654.3.411_9.peg

6. Orotidine-5-phosphate pyrophosphate phosphoribosyltransferase (OROTPT), EC 2.4.2.10
   Orotate + 5-Phospho-alpha-D-ribose 1-diphosphate -> Orotidine 5-phosphate + Diphosphate  (cytosol)
   Genes: 1158654.3.1706_13.peg

7. Orotidine-5-Phosphate Decarboxylase (OMPDC), EC 4.1.1.23
   H+ + Orotidine 5-phosphate -> CO2 + UMP  (cytosol)
   Genes: 1158654.3.1707_14.peg

8. Uridine Kinase (ATP:Uridine) (URIK1), EC 2.7.1.213, 2.7.1.48
   ATP + Uridine -> ADP + H+ + UMP  (cytosol)
   Genes: UKY_RS08500

9. cytidine kinase (dCTP:Cytidine) (URIK10), EC 2.7.1.48
   Cytidine + dCTP -> CMP + dCDP + H+  (cytosol)
   Genes: UKY_RS08500

10. cytidine kinase (dUTP:Cytidine) (URIK11), EC 2.7.1.48
   Cytidine + dUTP -> CMP + dUDP + H+  (cytosol)
   Genes: UKY_RS08500

11. cytidine kinase (dATP:Cytidine) (URIK12), EC 2.7.1.48
   Cytidine + dATP -> CMP + dADP + H+  (cytosol)
   Genes: UKY_RS08500

12. cytidine kinase (dGTP:Cytidine) (URIK13), EC 2.7.1.48
   Cytidine + dGTP -> CMP + dGDP + H+  (cytosol)
   Genes: UKY_RS08500

13. cytidine kinase (dTTP:Cytidine) (URIK14), EC 2.7.1.48
   Cytidine + dTTP -> CMP + dTDP + H+  (cytosol)
   Genes: UKY_RS08500

14. uridine kinase (GTP:Uridine) (URIK2), EC 2.7.1.48
   GTP + Uridine -> GDP + H+ + UMP  (cytosol)
   Genes: UKY_RS08500

15. uridine kinase (ITP:Uridine) (URIK3), EC 2.7.1.48
   ITP(3-) + Uridine -> H+ + IDP(3-) + UMP  (cytosol)
   Genes: UKY_RS08500

16. uridine kinase (UTP:Uridine) (URIK4), EC 2.7.1.48
   Uridine + UTP -> H+ + UDP + UMP  (cytosol)
   Genes: UKY_RS08500

17. uridine kinase (dCTP:Uridine) (URIK5), EC 2.7.1.48
   dCTP + Uridine -> dCDP + H+ + UMP  (cytosol)
   Genes: UKY_RS08500

18. uridine kinase (dUTP:Uridine) (URIK6), EC 2.7.1.48
   dUTP + Uridine -> dUDP + H+ + UMP  (cytosol)
   Genes: UKY_RS08500

19. uridine kinase (dATP:Uridine) (URIK7), EC 2.7.1.48
   dATP + Uridine -> dADP + H+ + UMP  (cytosol)
   Genes: UKY_RS08500

20. uridine kinase (dGTP:Uridine) (URIK8), EC 2.7.1.48
   dGTP + Uridine -> dGDP + H+ + UMP  (cytosol)
   Genes: UKY_RS08500

21. uridine kinase (dTTP:Uridine) (URIK9), EC 2.7.1.48
   dTTP + Uridine -> dTDP + H+ + UMP  (cytosol)
   Genes: UKY_RS08500

22. yUMP synthetase (YUMPS), EC 4.2.1.70
   alpha-D-Ribose 5-phosphate + uracil <-> H2O + Pseudouridine 5-phosphate  (cytosol)
   Genes: ((UKY_RS18565 or UKY_RS05995) and UKY_RS10830) or unknown genes and UKY_RS12040 and UKY_RS12905 and UKY_RS07770 and unknown gene)